Cardiolipin Biosynthesis CL(13:0/13:0/16:0/22:0) (SMP0225108)

Organism: Homo sapiens
Category: Metabolite Pathway / Metabolic

Description
Cardiolipin (CL) is an important component of the inner mitochondrial membrane where it constitutes about 20% of the total lipid composition. It is essential for the optimal function of numerous enzymes that are involved in mitochondrial energy metabolism (Wikipedia). Cardiolipin biosynthesis occurs mainly in the mitochondria, but there also exists an alternative synthesis route for CDP-diacylglycerol that takes place in the endoplasmic reticulum. This second route may supplement this pathway. All membrane-localized enzymes are coloured dark green in the image. First, dihydroxyacetone phosphate (or glycerone phosphate) from glycolysis is used by the cytosolic enzyme glycerol-3-phosphate dehydrogenase [NAD(+)] to synthesize sn-glycerol 3-phosphate. Second, the mitochondrial outer membrane enzyme glycerol-3-phosphate acyltransferase esterifies an acyl-group to the sn-1 position of sn-glycerol 3-phosphate to form 1-acyl-sn-glycerol 3-phosphate (lysophosphatidic acid or LPA). Third, the enzyme 1-acyl-sn-glycerol-3-phosphate acyltransferase converts LPA into phosphatidic acid (PA or 1,2-diacyl-sn-glycerol 3-phosphate) by esterifying an acyl-group to the sn-2 position of the glycerol backbone. PA is then transferred to the inner mitochondrial membrane to continue cardiolipin synthesis. Fourth, magnesium-dependent phosphatidate cytidylyltransferase catalyzes the conversion of PA into CDP-diacylglycerol. Fifth, CDP-diacylglycerol--glycerol-3-phosphate 3-phosphatidyltransferase synthesizes phosphatidylglycerophosphate (PGP). Sixth, phosphatidylglycerophosphatase and protein-tyrosine phosphatase dephosphorylates PGP to form phosphatidylglycerol (PG). Last, cardiolipin synthase catalyzes the synthesis of cardiolipin by transferring a phosphatidyl group from a second CDP-diacylglycerol to PG. It requires a divalent metal cation cofactor.

Reactions among these elements
1. Dihydroxyacetone phosphate + NADH => Glycerol 3-phosphate + NAD; catalysed by Glycerol-3-phosphate dehydrogenase [NAD(+)], cytoplasmic (GPD1)

Proteins
Glycerol-3-phosphate dehydrogenase [NAD(+)], cytoplasmic (GPD1, P21695); 1-Acyl-sn-glycerol-3-phosphate acyltransferase epsilon (AGPAT5, Q9NUQ2); Phosphatidate cytidylyltransferase 2 (CDS2, O95674); CDP-diacylglycerol--glycerol-3-phosphate 3-phosphatidyltransferase, mitochondrial (PGS1, Q32NB8); Phosphatidylglycerophosphatase and protein-tyrosine phosphatase 1 (PTPMT1, Q8WUK0); Cardiolipin synthase (CRLS1, Q9UJA2); Glycerol-3-phosphate acyltransferase

Genes in the diagram
GPAM

Metabolites
CDP-DG(16:0/22:0); Coenzyme A; Cytidine monophosphate; Cytidine triphosphate; Dihydroxyacetone phosphate; Glycerol 3-phosphate; Hydrogen Ion; NAD; NADH; PG(16:0/16:0); Phosphate; Pyrophosphate; Tridecanoyl-CoA; Water

References
PMID 16678169, PMID 21173190, PMID 22409430, PMID 16460752, PMID 24549054, PMID 7772607, PMID 14702039, PMID 17974005